Cardiolipin Biosynthesis CL(i-14:0/i-14:0/21:0/23:0) (PW402192)

Organism: Homo sapiens
Category: Metabolic

Reactions among these elements:
1. Dihydroxyacetone phosphate + NADH => Glycerol 3-phosphate + NAD; enzyme: Glycerol-3-phosphate dehydrogenase [NAD(+)], cytoplasmic (GPD1)
2. Isotetradecanoyl-CoA + Glycerol 3-phosphate => Coenzyme A + LysoPA(i-14:0/0:0); enzyme: Glycerol-3-phosphate acyltransferase (GPAM)
3. LysoPA(i-14:0/0:0) + Isotetradecanoyl-CoA => PA(i-14:0/i-14:0) + Coenzyme A; enzyme: 1-Acyl-sn-glycerol-3-phosphate acyltransferase epsilon (AGPAT5)
4. Cytidine triphosphate + PA(i-14:0/i-14:0) => Pyrophosphate + CDP-DG(i-14:0/i-14:0); enzyme: Phosphatidate cytidylyltransferase 2 (CDS2)
5. CDP-DG(i-14:0/i-14:0) + Glycerol 3-phosphate => PGP(i-14:0/i-14:0) + Cytidine monophosphate; enzyme: CDP-diacylglycerol--glycerol-3-phosphate 3-phosphatidyltransferase, mitochondrial (PGS1)

Proteins:
Glycerol-3-phosphate dehydrogenase [NAD(+)], cytoplasmic (GPD1, P21695); 1-Acyl-sn-glycerol-3-phosphate acyltransferase epsilon (AGPAT5, Q9NUQ2); Phosphatidate cytidylyltransferase 2 (CDS2, O95674); CDP-diacylglycerol--glycerol-3-phosphate 3-phosphatidyltransferase, mitochondrial (PGS1, Q32NB8); Phosphatidylglycerophosphatase and protein-tyrosine phosphatase 1 (PTPMT1, Q8WUK0); Cardiolipin synthase (CRLS1, Q9UJA2); Glycerol-3-phosphate acyltransferase

Genes in the diagram:
GPAM

Metabolites:
CDP-DG(i-14:0/i-14:0); Coenzyme A; Cytidine monophosphate; Cytidine triphosphate; Dihydroxyacetone phosphate; Glycerol 3-phosphate; Hydrogen Ion; Isotetradecanoyl-CoA; LysoPA(i-14:0/0:0); NAD; NADH; PA(i-14:0/i-14:0); PG(16:0/16:0); PGP(i-14:0/i-14:0); Phosphate; Pyrophosphate; Water

Summary:
Cardiolipin (CL) is an important component of the inner mitochondrial membrane where it constitutes about 20% of the total lipid composition. It is essential for the optimal function of numerous enzymes that are involved in mitochondrial energy metabolism (Wikipedia). Cardiolipin biosynthesis occurs mainly in the mitochondria, but there also exists an alternative synthesis route for CDP-diacylglycerol that takes place in the endoplasmic reticulum. This second route may supplement this pathway. All membrane-localized enzymes are coloured dark green in the image. First, dihydroxyacetone phosphate (or glycerone phosphate) from glycolysis is used by the cytosolic enzyme glycerol-3-phosphate dehydrogenase [NAD(+)] to synthesize sn-glycerol 3-phosphate. Second, the mitochondrial outer membrane enzyme glycerol-3-phosphate acyltransferase esterifies an acyl-group to the sn-1 position of sn-glycerol 3-phosphate to form 1-acyl-sn-glycerol 3-phosphate (lysophosphatidic acid or LPA). Third, the enzyme 1-acyl-sn-glycerol-3-phosphate acyltransferase converts LPA into phosphatidic acid (PA or 1,2-diacyl-sn-glycerol 3-phosphate) by esterifying an acyl-group to the sn-2 position of the glycerol backbone. PA is then transferred to the inner mitochondrial membrane to continue cardiolipin synthesis. Fourth, magnesium-dependent phosphatidate cytidylyltransferase catalyzes the conversion of PA into CDP-diacylglycerol. Fifth, CDP-diacylglycerol--glycerol-3-phosphate 3-phosphatidyltransferase synthesizes phosphatidylglycerophosphate (PGP). Sixth, phosphatidylglycerophosphatase and protein-tyrosine phosphatase dephosphorylates PGP to form phosphatidylglycerol (PG). Last, cardiolipin synthase catalyzes the synthesis of cardiolipin by transferring a phosphatidyl group from a second CDP-diacylglycerol to PG. It requires a divalent metal cation cofactor.

References:
PMID 16678169, PMID 21173190, PMID 22409430, PMID 16460752